Biotin metabolism in Escherichia coli 95 1288
Subsystem of AGORA2 Escherichia coli 95 1288, a genome-scale metabolic model of Escherichia coli 95 1288, version 2.01. It holds 19 reactions and 13 genes.

- L-alanine + proton + Pimeloyl-CoA <=> 8-Amino-7-oxononanoate + Carbon dioxide + Coenzyme A in the cytosol. 8-amino-7-oxononanoate synthase (EC 2.3.1.47), no gene assigned. MetaNetX MNXR733.
- 8-Amino-7-oxononanoate + S-Adenosyl-L-methionine <=> S-Adenosyl-4-methylthio-2-oxobutanoate + 7,8-Diaminononanoate in the cytosol. adenosylmethionine-8-amino-7-oxononanoate transaminase (EC 2.6.1.62), encoded by 1005407.3.796.peg. MetaNetX MNXR700.
- ATP + Carbon dioxide + 7,8-Diaminononanoate => ADP + Dethiobiotin + 3 proton + hydrogenphosphate in the cytosol. dethiobiotin synthase (EC 6.3.3.3), encoded by 1005407.3.1873.peg or 1005407.3.800.peg. MetaNetX MNXR1455.
- S-Adenosyl-L-methionine + Dethiobiotin + Sulfur => Biotin + 5-Deoxyadenosine + proton + L-methionine in the cytosol. Biotin synthase (EC 2.8.1.6), encoded by 1005407.3.797.peg. MetaNetX MNXR81823.
- Biotin amide + Water <=> Biotin + Ammonium in the cytosol. Biotin-amide amidohydrolase, encoded by WP_001301638.1 or BE14_RS02930.
- d-biotin d-sulfoxide + proton + Nicotinamide adenine dinucleotide - reduced => Biotin + Water + Nicotinamide adenine dinucleotide in the cytosol. Biotin sulfoxide reductase (EC 1.-.-.-), encoded by BE14_RS05115 or WP_000185340.1. MetaNetX MNXR26767.
- d-biotin d-sulfoxide + proton + Nicotinamide adenine dinucleotide phosphate - reduced => Biotin + Water + Nicotinamide adenine dinucleotide phosphate in the cytosol. Biotin sulfoxide reductase (EC 1.-.-.-), encoded by WP_000185340.1 or BE14_RS05115. MetaNetX MNXR26768.
- Holocarboxylase (biotin covalent bound to Lys residue of apoC) + ATP + Bicarbonate => ADP + Carboxybiotin-carboxyl-carrier protein + proton + hydrogenphosphate in the cytosol. biotin-carboxyl-carrier-protein:carbon-dioxide ligase (ADP-forming), encoded by (BE14_RS02860 and BE14_RS06485 and unknown gene and BE14_RS06490) or WP_000815575.1.
- Biocytin + Water => Biotin + L-lysine in the cytosol. Biotinidase (Biotin) (EC 3.5.1.12), encoded by BE14_RS02930 or WP_001301638.1. MetaNetX MNXR96331.
- S-Adenosyl-L-methionine + Malonyl-CoA => S-Adenosyl-L-homocysteine + Malonyl-CoA methyl ester in the cytosol. Malonyl-CoA methyltransferase BioC (EC 2.1.1.197), no gene assigned.
- proton + Malonyl-[acyl-carrier protein] + Malonyl-CoA methyl ester => 3-ketoglutaryl-ACP methyl ester + Carbon dioxide + Coenzyme A in the cytosol. Malonyl-CoA condensation catalyzed by FabH, no gene assigned.
- 3-ketoglutaryl-ACP methyl ester + proton + Nicotinamide adenine dinucleotide phosphate - reduced => 3-hydroxyglutaryl-ACP methyl ester + Nicotinamide adenine dinucleotide phosphate in the cytosol. 3-ketoacyl-ACP-reductase (FabG), no gene assigned.
- 3-hydroxyglutaryl-ACP methyl ester => Enoylglutaryl-ACP methyl ester + Water in the cytosol. 3-hydroxyacyl-ACP-dehydratase (FabZ), no gene assigned.
- Enoylglutaryl-ACP methyl ester + proton + Nicotinamide adenine dinucleotide phosphate - reduced => Glutaryl-ACP methyl ester + Nicotinamide adenine dinucleotide phosphate in the cytosol. Enoyl-ACP-reductase (FabI), no gene assigned.
- Glutaryl-ACP methyl ester + proton + Malonyl-[acyl-carrier protein] => 3-ketopimeloyl-ACP methyl ester + acyl carrier protein + Carbon dioxide in the cytosol. Glutaryl-ACP condensation catalyzed by FabB or FabF, no gene assigned.
- 3-ketopimeloyl-ACP methyl ester + proton + Nicotinamide adenine dinucleotide phosphate - reduced => 3-hydroxypimeloyl-ACP methyl ester + Nicotinamide adenine dinucleotide phosphate in the cytosol. 3-ketoacyl-ACP-reductase (FabG), no gene assigned.
- 3-hydroxypimeloyl-ACP methyl ester => Enoylpimeloyl-ACP methyl ester + Water in the cytosol. 3-hydroxyacyl-ACP-dehydratase (FabZ), no gene assigned.
- Enoylpimeloyl-ACP methyl ester + proton + Nicotinamide adenine dinucleotide phosphate - reduced => Nicotinamide adenine dinucleotide phosphate + Pimeloyl-ACP methyl ester in the cytosol. Enoyl-ACP-reductase (FabI), no gene assigned.
- Water + Pimeloyl-ACP methyl ester => proton + methanol + Pimeloyl-ACP in the cytosol. Cleavage of ester from pimeloyl-ACP methyl ester (BioH) (EC 3.1.1.85), encoded by 1005407.3.3751_4.peg.